1263003.0 (lanl/friendlyNets), a genome-scale metabolic model of Firmicutes bacterium CAG:129: subsystems with one or two reactions
The model file names no subsystems; reactions are grouped by the subsystem or pathway that their identifiers have in BiGG, VMH, KEGG or MetaCyc, so a group may be only a fragment of its pathway.

Benzoate degradation
1. (S)-3-Hydroxybutanoyl-CoA:NADP+ oxidoreductase (rxn01452_c0), EC 1.1.1.157
   NADP + (S)-3-Hydroxybutyryl-CoA <=> NADPH + Acetoacetyl-CoA + H+  (cytosol)
   Genes: CCZ45836.1

Glyoxylate and dicarboxylate metabolism
1. (3R)-3-Hydroxybutanoyl-CoA hydro-lyase (rxn02168_c0), EC 4.2.1.55
   (R)-3-Hydroxybutanoyl-CoA <=> Crotonyl-CoA + H2O  (cytosol)
   Genes: CCZ45835.1
2. 2-Phosphoglycolate phosphohydrolase (rxn00980_c0), EC 3.1.3.18
   2-Phosphoglycolate + H2O => Glycolate + Phosphate  (cytosol)
   Genes: CCZ45912.1 or CCZ46953.1

Pentose and glucuronate interconversions
1. L-ribulose-5-phosphate 4-epimerase (rxn04082_c0), EC 5.1.3.4
   L-ribulose-5-phosphate <=> D-Xylulose5-phosphate  (cytosol)
   Genes: CCZ46490.1
2. UTP:alpha-D-glucose-1-phosphate uridylyltransferase (rxn00213_c0), EC 2.7.7.9
   UTP + Glucose-1-phosphate => PPi + UDP-glucose  (cytosol)

(aminomethyl)phosphonate degradation
1. diphosphate phosphohydrolase (rxn00001_c0), EC 3.6.1.1
   H2O + PPi => 2 Phosphate + H+  (cytosol)
   Genes: CCZ45759.1

Taurine and hypotaurine metabolism
1. ATP:acetate phosphotransferase (rxn00225_c0), EC 2.7.2.1, 2.7.2.15
   ATP + Acetate <=> Acetylphosphate + ADP  (cytosol)
   Genes: CCZ46935.1
2. acetyl-CoA:phosphate acetyltransferase (rxn00173_c0), EC 2.3.1.8
   Phosphate + Acetyl-CoA <=> CoA + Acetylphosphate  (cytosol)
   Genes: CCZ46046.1

Phenylalanine metabolism
1. acetaldehyde:NAD+ oxidoreductase (CoA-acetylating) (rxn00171_c0), EC 1.2.1.10
   Acetaldehyde + NAD + CoA <=> NADH + Acetyl-CoA + H+  (cytosol)
   Genes: CCZ46286.1
2. L-Phenylalanine:2-oxoglutarate aminotransferase (rxn00493_c0), EC 2.6.1.1, 2.6.1.5, 2.6.1.57
   2-Oxoglutarate + L-Phenylalanine <=> L-Glutamate + Phenylpyruvate  (cytosol)
   Genes: CCZ45377.1 or CCZ45711.1 or CCZ45695.1 or CCZ45466.1

Fatty Acid Degradation
1. Acetyl-CoA:acetyl-CoA C-acetyltransferase (rxn00178_c0), EC 2.3.1.9
   2 Acetyl-CoA <=> CoA + Acetoacetyl-CoA  (cytosol)
   Genes: CCZ46026.1 or CCZ46026.1

poly(ribitol phosphate) wall teichoic acid biosynthesis I (B. subtilis)
1. UDP-N-acetyl-D-mannosamine:N-acetyl-beta-D-glucosaminyldiphosphoundecaprenol beta-1,4-N-acetylmannosaminyltransferase (rxn03852_c0), EC 2.4.1.187
   UDP-N-acetyl-D-mannosamine + Undecaprenyl diphospho N-acetyl-glucosamine <=> N-Acetyl-beta-D-mannosaminyl-1,4-N-acetyl-D- glucosaminyldiphosphoundecaprenol + UDP  (cytosol)
   Genes: CCZ46227.1

Cyanoamino acid metabolism
1. (5-Glutamyl)-peptide:amino-acid 5-glutamyltransferase (rxn02791_c0), EC 2.3.2.2
   L-3-Cyanoalanine + L-Glutamate <=> gamma-Glutamyl-beta-cyanoalanine + H2O  (cytosol)
   Genes: CCZ45636.1

L-lysine biosynthesis I
1. L-Aspartate-4-semialdehyde hydro-lyase (adding pyruvate and cyclizing) (rxn01644_c0), EC 4.2.1.52
   L-Aspartate4-semialdehyde + Pyruvate => Dihydrodipicolinate + 2 H2O + H+  (cytosol)
   Genes: CCZ46105.1

superpathway of phospholipid biosynthesis I (bacteria)
1. acyl-CoA:sn-glycerol-3-phosphate 1-O-acyltransferase (rxn10204_c0), EC 2.3.1.15
   strcoa + Glycerol-3-phosphate => CoA + 1-octadecanoyl-sn-glycerol 3-phosphate  (cytosol)
   Genes: CCZ46684.1 and CCZ46712.1

Citrate cycle (TCA cycle)
1. (S)-malate:NAD+ oxidoreductase (rxn00248_c0), EC 1.1.1.299, 1.1.1.37
   L-Malate + NAD <=> NADH + Oxaloacetate + H+  (cytosol)
   Genes: CCZ45966.1
2. (S)-malate hydro-lyase (fumarate-forming) (rxn00799_c0), EC 4.2.1.2
   L-Malate <=> H2O + Fumarate  (cytosol)
   Genes: CCZ46603.1

Riboflavin metabolism
1. ATP:riboflavin 5'-phosphotransferase (rxn00392_c0), EC 2.7.1.26
   Riboflavin + ATP => FMN + ADP + H+  (cytosol)
   Genes: CCZ46729.1
2. ATP:FMN adenylyltransferase (rxn00122_c0), EC 2.7.7.2
   ATP + FMN => FAD + PPi  (cytosol)
   Genes: CCZ46729.1

Galactose metabolism
1. ATP:D-tagatose-6-phosphate 1-phosphotransferase (rxn02314_c0), EC 2.7.1.11, 2.7.1.144, 2.7.1.56
   D-Tagatose 6-phosphate + ATP => D-Tagatose 1,6-biphosphate + ADP + H+  (cytosol)
   Genes: CCZ46820.1

Pyruvate metabolism
1. oxaloacetate carboxy-lyase (pyruvate-forming) (rxn00162_c0), EC 1.1.1.38, 1.1.1.40, 4.1.1.112
   Oxaloacetate + H+ => CO2 + Pyruvate  (cytosol)
   Genes: CCZ45427.1 or CCZ45989.1
2. (S)-Malate:NADP+ oxidoreductase(oxaloacetate-decarboxylating) (rxn00161_c0), EC 1.1.1.40
   NADP + L-Malate => NADPH + CO2 + Pyruvate  (cytosol)
   Genes: CCZ46602.1

Lipoic acid metabolism
1. ATP:lipoate adenylyltransferase (rxn07584_c0), EC 2.7.7.63
   Lipoate + ATP => Lipoyl-AMP + PPi  (cytosol)
   Genes: CCZ46179.1 or CCZ46390.1
2. ATP:lipoate adenylyltransferase (rxn15699_c0), EC 2.7.7.63
   (R)-Lipoic acid + ATP => PPi + Lipoyl-AMP  (cytosol)
   Genes: CCZ46179.1 or CCZ46390.1

Nitrogen metabolism
1. ammonia:NAD+ oxidoreductase (rxn00109_c0), EC 1.7.1.10, 1.7.99.1
   H2O + NAD + NH3 <=> Hydroxylamine + NADH + 2 H+  (cytosol)
   Genes: CCZ46541.1
2. carbamate hydro-lyase (rxn05064_c0), EC 3.5.1.110, 4.2.1.104
   Carbamate + 2 H+ => CO2 + NH3  (cytosol)

rubber biosynthesis
1. Farnesyl diphosphate:Isopentenyl diphosphate farnesyl cistransferase (rxn03843_c0), EC 2.5.1.-
   Farnesyldiphosphate + Isopentenyldiphosphate => trans,trans,cis-Geranylgeranyl diphosphate + PPi + H+  (cytosol)
   Genes: CCZ46142.1

Butanoate metabolism
1. rxn02527 (rxn02527_c0), EC 1.1.1.-
   Butanal + NADH + H+ <=> n-Butanol + NAD  (cytosol)
   Genes: CCZ46640.1
2. Acetoacetate:CoA ligase (AMP-forming) (rxn00988_c0), EC 6.2.1.16
   ATP + CoA + Acetoacetate => PPi + AMP + H+ + Acetoacetyl-CoA  (cytosol)
   Genes: CCZ46945.1

Fructose and mannose metabolism
1. D-Fructose 1-phosphate D-glyceraldehyde-3-phosphate-lyase (rxn01870_c0), EC 4.1.2.13
   D-fructose-1-phosphate <=> D-Glyceraldehyde + Glycerone-phosphate  (cytosol)
   Genes: CCZ46821.1
2. D-Mannose 6-phosphate 1,6-phosphomutase (rxn01329_c0), EC 5.4.2.8
   D-mannose-6-phosphate <=> D-Mannose1-phosphate  (cytosol)
   Genes: CCZ45552.1

Glutathione metabolism
1. glutathione gamma-glutamylaminopeptidase (rxn00350_c0), EC 2.3.2.2, 3.4.19.13
   GSH + H2O <=> L-Glutamate + Cys-Gly  (cytosol)
   Genes: CCZ45636.1
2. L-cysteinylglycine dipeptidase (rxn00650_c0), EC 3.4.11.1, 3.4.11.2, 3.4.11.23
   H2O + Cys-Gly <=> Glycine + L-Cysteine  (cytosol)
   Genes: CCZ46319.1

Valine, leucine and isoleucine biosynthesis
1. (R)-2,3-Dihydroxy-3-methylpentanoate hydro-lyase (rxn03437_c0), EC 4.2.1.9
   2,3-Dihydroxy-3-methylvalerate => H2O + 3MOP  (cytosol)
   Genes: CCZ45963.1
2. 2-Oxo-4-methyl-3-carboxypentanoate decarboxylation (rxn01208_c0)
   2-isopropyl-3-oxosuccinate + H+ => CO2 + 4MOP  (cytosol)

Tyrosine metabolism
1. 4-fumarylacetoacetate fumarylhydrolase (rxn00993_c0), EC 3.7.1.2
   Acetoacetate + H+ + Fumarate <=> Fumarylacetoacetate + H2O  (cytosol)
   Genes: CCZ45964.1

D-Alanine metabolism
1. alanine racemase (rxn00283_c0), EC 5.1.1.1
   L-Alanine <=> D-Alanine  (cytosol)
   Genes: CCZ46958.1 or CCZ46308.1 or CCZ45815.1
2. D-AlanineD-Alanine ligase (ADP-forming) (rxn00851_c0), EC 6.3.2.4
   ATP + 2 D-Alanine => ADP + Phosphate + H+ + Ala-Ala  (cytosol)
   Genes: CCZ46459.1

Thiamine metabolism
1. ATP:thiamine diphosphotransferase (rxn00440_c0), EC 2.7.6.2
   Thiamin + ATP => AMP + TPP + H+  (cytosol)
   Genes: CCZ46488.1
2. 1-Deoxy-D-xylulose-5-phosphate pyruvate-lyase (carboxylating) (rxn03909_c0), EC 2.2.1.7
   Pyruvate + H+ + Glyceraldehyde3-phosphate => CO2 + 1-deoxy-D-xylulose5-phosphate  (cytosol)
   Genes: CCZ46250.1

acetoin degradation
1. acetyl-CoA:acetoin O-acetyltransferase (rxn09953_c0), EC 2.3.1.190
   ACTN + NAD + CoA <=> NADH + Acetyl-CoA + H+ + Acetaldehyde  (cytosol)
   Genes: CCZ46387.1 or CCZ46382.1 or CCZ46386.1

ophiobolin F biosynthesis
1. geranylgeranyl-diphosphate:isopentenyl-diphosphate transtransferase (rxn05287_c0), EC 2.5.1.81
   Geranylgeranyl diphosphate + Isopentenyldiphosphate => pendp + PPi + H+  (cytosol)
   Genes: CCZ45790.1

enterobacterial common antigen biosynthesis
1. UDP-N-acetyl-D-glucosamine:undecaprenyl-phosphate N-acetyl-D-glucosamine phosphotransferase (rxn08040_c0), EC 2.7.8.33
   Undecaprenylphosphate + UDP-N-acetylglucosamine <=> UMP + Undecaprenyl diphospho N-acetyl-glucosamine  (cytosol)
   Genes: CCZ46401.1

Glycerolipid metabolism
1. ATP:glycerol 3-phosphotransferase (rxn00615_c0), EC 2.7.1.30
   ATP + Glycerol => ADP + H+ + Glycerol-3-phosphate  (cytosol)
   Genes: CCZ46201.1
2. Glycerol:NAD+ oxidoreductase (rxn00763_c0), EC 1.1.1.-, 1.1.1.1, 1.1.1.21
   NAD + Glycerol <=> NADH + H+ + D-Glyceraldehyde  (cytosol)
   Genes: CCZ46286.1

long-chain fatty acid activation
1. acyl-coenzyme A ligase (rxn09449_c0), EC 6.2.1.3
   ATP + CoA + ocdca => PPi + AMP + H+ + strcoa  (cytosol)
   Genes: CCZ46945.1
2. acyl-coenzyme A ligase (rxn05736_c0), EC 6.2.1.3
   ATP + CoA + Myristic acid => PPi + AMP + H+ + Myristoyl-CoA  (cytosol)
   Genes: CCZ46945.1

Lipopolysaccharide biosynthesis
1. (R)-3-Hydroxytetradecanoly-[acyl-carrier-protein]:UDP-N-acetyl-glucosamine 3-O-(3-hydroxytetradecanoyl)transferase (rxn06729_c0), EC 2.3.1.129
   HMA + UDP-N-acetylglucosamine + H+ => UDP-3-O-(beta-hydroxymyristoyl)-N-acetylglucosamine + ACP  (cytosol)
   Genes: CCZ46713.1

9-decynoate biosynthesis
1. acyl-[acyl-carrier-protein] synthetase  (n-C10:0) (rxn08021_c0), EC 6.2.1.20
   Decanoate + ATP + ACP => Decanoyl-ACP + PPi + AMP + H+  (cytosol)
   Genes: CCZ46713.1

sedoheptulose bisphosphate bypass
1. ATP:Sedoheptulose 7-phosphate 1-phosphotransferase (rxn01343_c0), EC 2.7.1.11
   ATP + Sedoheptulose7-phosphate => ADP + H+ + Sedoheptulose 1,7-bisphosphate  (cytosol)
   Genes: CCZ46820.1

cytidylyl molybdenum cofactor biosynthesis
1. molybdenum cofactor cytidylyltransferase (rxn26361_c0), EC 2.7.7.76
   CTP + Mo-molybdopterin <=> MCD + PPi  (cytosol)
   Genes: CCZ46526.1

pyruvate fermentation to acetate and lactate I
1. pyruvate:NAD+ 2-oxidoreductase (CoA-acetylating) (rxn00154_c0), EC 1.2.1.-, 1.2.1.M10, 1.2.4.1
   NAD + CoA + Pyruvate => NADH + CO2 + Acetyl-CoA  (cytosol)
   Genes: CCZ46703.1 or CCZ46381.1 or CCZ46385.1

S-methyl-5'-thioadenosine degradation III
1. S-methyl-5'-thioadenosine amidohydrolase (rxn16503_c0), EC 3.5.4.31
   5-Methylthioadenosine + H2O + H+ => 5'-Deoxy-5'-methylthioinosine + NH3  (cytosol)
   Genes: CCZ46492.1 or CCZ46492.1

methylerythritol phosphate pathway I
1. rxn43581_c0, EC 1.17.7.3
   Oxidized-flavodoxins + H2O + 1-Hydroxy-2-methyl-2-butenyl 4-diphosphate <=> Reduced-flavodoxins + 2 H+ + 2-C-methyl-D-erythritol2-4-cyclodiphosphate  (cytosol)
   Genes: CCZ46146.1

glycogen degradation I
1. maltodextrin phosphorylase (rxn26127_c0), EC 2.4.1.1
   Phosphate + Maltotetraose => Glucose-1-phosphate + Amylotriose  (cytosol)
   Genes: CCZ45674.1

Lysine degradation
1. 6-Amino-2-oxohexanoate cyclation (rxn02916_c0)
   2-Oxo-6-aminocaproate => delta1-Piperideine-2-carboxylate + H2O + H+  (cytosol)

Tryptophan metabolism
1. rxn02989 (rxn02989_c0)
   2-Amino-3-carboxymuconate semialdehyde => Quinolinate + H2O  (cytosol)

L-lysine degradation VII
1. RXN-8243 (rxn24718_c0)
   H2O2 + 2-Oxo-6-aminocaproate => 5-Aminopentanoate + H2O + CO2  (cytosol)

trehalose biosynthesis I
1. UDPglucose:D-glucose-6-phosphate 1-alpha-D-glucosyltransferase (rxn00605_c0), EC 2.4.1.15
   UDP + Trehalose 6-phosphate => UDP-glucose + D-glucose-6-phosphate  (cytosol)

pyridoxal 5'-phosphate biosynthesis II
1. pyridoxal 5'-phosphate synthase (glutamine hydrolyzing) (rxn21635_c0), EC 4.3.3.6
   L-Glutamine + ribose-5-phosphate + Glyceraldehyde3-phosphate => 3 H2O + Phosphate + Pyridoxal phosphate + L-Glutamate + H+  (cytosol)

L-histidine degradation II
1. N-formimidoyl-L-glutamate iminohydrolase (rxn19728_c0), EC 3.5.3.13
   H2O + N-Formimino-L-glutamate => N-formyl-L-glutamate + NH3  (cytosol)
2. beta-citryl-L-glutamate hydrolase (rxn20235_c0), EC 3.5.1.68
   H2O + N-formyl-L-glutamate => L-Glutamate + Formate  (cytosol)

L-histidine degradation V
1. rxn45106_c0, EC 2.6.1.58
   Pyruvate + L-Histidine => L-Alanine  (cytosol)

L-methionine biosynthesis I
1. rxn41492_c0
   Dehydroalanine => 2-iminiopropanoate  (cytosol)
2. rxn44493_c0
   H2O + 2-iminiopropanoate => NH3 + Pyruvate  (cytosol)

L-cysteine degradation II
1. rxn47875_c0
   L-Cysteine => H+ + H2S + Dehydroalanine  (cytosol)

ATP biosynthesis
1. coupling factors (F0, F1 and CF1) (rxn10042_c0), EC 3.6.3.14, 7.1.2.2
   ADP [cytosol] + Phosphate [cytosol] + 4 H+ [extracellular space] => H2O [cytosol] + ATP [cytosol] + 3 H+ [cytosol]